Cardiolipin Biosynthesis CL(i-12:0/a-25:0/i-16:0/i-21:0)[rac] (SMP0426325)

Organism: Mus musculus
Category: Metabolite Pathway / Metabolic

Summary
Cardiolipin (CL) is an important component of the inner mitochondrial membrane where it constitutes about 20% of the total lipid composition. It is essential for the optimal function of numerous enzymes that are involved in mitochondrial energy metabolism (Wikipedia). Cardiolipin biosynthesis occurs mainly in the mitochondria, but there also exists an alternative synthesis route for CDP-diacylglycerol that takes place in the endoplasmic reticulum. This second route may supplement this pathway. All membrane-localized enzymes are coloured dark green in the image. First, dihydroxyacetone phosphate (or glycerone phosphate) from glycolysis is used by the cytosolic enzyme glycerol-3-phosphate dehydrogenase [NAD(+)] to synthesize sn-glycerol 3-phosphate. Second, the mitochondrial outer membrane enzyme glycerol-3-phosphate acyltransferase esterifies an acyl-group to the sn-1 position of sn-glycerol 3-phosphate to form 1-acyl-sn-glycerol 3-phosphate (lysophosphatidic acid or LPA). Third, the enzyme 1-acyl-sn-glycerol-3-phosphate acyltransferase converts LPA into phosphatidic acid (PA or 1,2-diacyl-sn-glycerol 3-phosphate) by esterifying an acyl-group to the sn-2 position of the glycerol backbone. PA is then transferred to the inner mitochondrial membrane to continue cardiolipin synthesis. Fourth, magnesium-dependent phosphatidate cytidylyltransferase catalyzes the conversion of PA into CDP-diacylglycerol. Fifth, CDP-diacylglycerol--glycerol-3-phosphate 3-phosphatidyltransferase synthesizes phosphatidylglycerophosphate (PGP). Sixth, phosphatidylglycerophosphatase and protein-tyrosine phosphatase dephosphorylates PGP to form phosphatidylglycerol (PG). Last, cardiolipin synthase catalyzes the synthesis of cardiolipin by transferring a phosphatidyl group from a second CDP-diacylglycerol to PG. It requires a divalent metal cation cofactor.

References
PMID 3027100, PMID 3755721, PMID 3015943, PMID 1721057, PMID 16682971, PMID 16141072